TCA cycle VII (acetate-producers) in an organism or community that the file does not name
Subsystem of output_orthofinder_from_CFT073 (PaulineGHG/aucomana), a genome-scale metabolic model of an organism or community that the file does not name. It holds 7 reactions and 12 genes.

reaction | equation | compartment | EC | gene rule | PMID
FUMHYDR-RXN: Fumarate hydratase class II | (S)-malate ⇌ H2O + fumarate | cytosol | - | (LF82_0776) or (LF82_0777) or (LF82_0778) | -
RXN-14971: Succinate dehydrogenase flavoprotein subunit | an electron-transfer quinone + succinate ⇌ an electron-transfer quinol + fumarate | cytosol | - | (LF82_2097) or (LF82_0733) or (LF82_2098) or (LF82_0732) | -
MALATE-DEHYDROGENASE-ACCEPTOR-RXN: Malate:quinone oxidoreductase | an electron-transfer quinone + (S)-malate ⇌ an electron-transfer quinol + oxaloacetate | cytosol | - | LF82_1386 | -
CITSYN-RXN: Citrate synthase | acetyl-CoA + H2O + oxaloacetate → citrate + CoA + H+ | cytosol | - | LF82_0875 | -
ACONITATEDEHYDR-RXN: Aconitate hydratase 2 | citrate ⇌ cis-aconitate + H2O | cytosol | - | (LF82_0018) or (LF82_0019) | -
ACONITATEHYDR-RXN: cis-aconitate hydratase | cis-aconitate + H2O ⇌ D-threo-isocitrate | cytosol | - | (LF82_0018) or (LF82_0019) | -
ISOCITDEH-RXN: Isocitrate dehydrogenase (NADP) | D-threo-isocitrate + NADP+ ⇌ 2-oxoglutarate + CO2 + NADPH | cytosol | - | LF82_1086 | -

Genes: LF82_0018, LF82_0019, LF82_0875, LF82_0776, LF82_0777, LF82_0778, LF82_1086, LF82_1386, LF82_2097, LF82_0733, LF82_2098, LF82_0732